A KEGG organism pathway
Organism: Staphylococcus aureus subsp. aureus VC40 (Prokaryotes > Bacteria > Bacilli > Staphylococcus)
Projected from a reference pathway through KEGG orthologs, so not all of it need apply to this organism.

[Genes]
* SAVC_00910: acyl-CoA synthetase FadE [K01897; EC 6.2.1.3]
* SAVC_02535: mevalonate kinase [K00869; EC 2.7.1.36]
* SAVC_07675: isocitrate dehydrogenase [K00031; EC 1.1.1.42]
* SAVC_05910: catalase [K03781; EC 1.11.1.6]
* SAVC_00405: superoxide dismutase [K04564; EC 1.15.1.1]
* SAVC_07015: superoxide dismutase [K04564; EC 1.15.1.1]

Name of this pathway: Peroxisome - Staphylococcus aureus subsp. aureus VC40
KEGG pathway suv04146
Class: Cellular Processes > Transport and catabolism
